One subsystem of Path2Models BMID000000140383, a genome-scale metabolic model of Pseudomonas syringae pv. tomato (strain DC3000): 37 reactions and 30 genes.
The model assigns no subsystems; reactions are grouped by the KEGG pathway of their KEGG reaction, so a group may be only a fragment of its pathway. Arrows are two-way because the pipeline did not curate directions.

1. ATP:L-aspartate 4-phosphotransferase, EC 2.7.2.4
   ATP + L-aspartate(1-) <-> 4-phosphonato-L-aspartic acid(2-) + ADP  (intracellular)
   Genes: PSPTO_RS09595 [PSPTO_1843]

2. L-Aspartate-4-semialdehyde:NADP+ oxidoreductase (phosphorylating), EC 1.2.1.11
   H(+) + 4-phosphonato-L-aspartic acid(2-) + NADPH <-> L-aspartate 4-semialdehyde + NADP(+) + phosphate  (intracellular)
   Genes: asd [PSPTO_2176]

3. L-Homoserine:NAD+ oxidoreductase, EC 1.1.1.3
   H(+) + NADH(2-) + L-aspartate 4-semialdehyde <-> L-homoserine zwitterion + NAD(+)  (intracellular)
   Genes: PSPTO_RS07770 [PSPTO_1480]

4. L-homoserine:NADP+ oxidoreductase, EC 1.1.1.3
   H(+) + L-aspartate 4-semialdehyde + NADPH <-> L-homoserine zwitterion + NADP(+)  (intracellular)
   Genes: PSPTO_RS07770 [PSPTO_1480]

5. Acetyl-CoA:L-homoserine O-acetyltransferase, EC 2.3.1.31
   CoA + O-acetyl-L-homoserine zwitterion <-> acetyl-CoA(4-) + L-homoserine zwitterion  (intracellular)
   Genes: metX [PSPTO_5049]

6. acetyl-CoA:L-serine O-acetyltransferase, EC 2.3.1.30
   CoA + O-acetyl-L-serine zwitterion <-> acetyl-CoA(4-) + L-serine  (intracellular)
   Genes: cysE [PSPTO_1421] or epsC [PSPTO_5178]

7. L-Serine hydro-lyase, EC 4.3.1.17
   2-aminoacrylic acid + H2O <-> L-serine  (intracellular)
   Genes: PSPTO_RS09830 [PSPTO_1886]

8. S-methyl-5-thio-D-ribulose-1-phosphate hydro-lyase, EC 4.2.1.109
   H2O + 5-(methylsulfanyl)-2,3-dioxopentyl phosphate(2-) <-> S-methyl-5-thio-D-ribulose 1-phosphate(2-)  (intracellular)
   Genes: PSPTO_RS10600 [PSPTO_2045]

9. 5-Methylthio-5-deoxy-D-ribose-1-phosphate ketol-isomerase, EC 5.3.1.23
   S-methyl-5-thio-alpha-D-ribose 1-phosphate(2-) <-> S-methyl-5-thio-D-ribulose 1-phosphate(2-)  (intracellular)
   Genes: mtnA [PSPTO_1744]

10. S-methyl-5'-thioadenosine:phosphate S-methyl-5-thio-alpha-D-ribosyl-transferase, EC 2.4.2.28
   adenine + S-methyl-5-thio-alpha-D-ribose 1-phosphate(2-) <-> 5'-S-methyl-5'-thioadenosine + phosphate  (intracellular)
   Genes: PSPTO_RS18135 [PSPTO_3506]

11. S-adenosylmethioninamine:putrescine 3-aminopropyltransferase, EC 2.5.1.16
   H(+) + spermidine(3+) + 5'-S-methyl-5'-thioadenosine <-> putrescine + S-adenosylmethioninaminium  (intracellular)
   Genes: speE [PSPTO_2055]

12. S-adenosyl-L-methionine carboxy-lyase [(5-deoxy-5-adenosyl)(3-aminopropyl)methylsulfonium-forming], EC 4.1.1.50
   H(+) + S-adenosyl-L-methionine <-> CO(2) + S-adenosylmethioninaminium  (intracellular)
   Genes: speD [PSPTO_0598]

13. S-adenosylmethioninamine:spermidine 3-aminopropyltransferase, EC 2.5.1.16, 2.5.1.22
   H(+) + 5'-S-methyl-5'-thioadenosine + spermine(4+) <-> spermidine(3+) + S-adenosylmethioninaminium  (intracellular)
   Genes: speE [PSPTO_2055]

14. L-cystathionine L-homocysteine-lyase (deaminating; pyruvate-forming), EC 4.4.1.8
   H2O + L-cystathionine dizwitterion <-> homocysteine zwitterion + NH4(+) + pyruvate  (intracellular)
   Genes: metC [PSPTO_0701] or metC [PSPTO_2632] or metC [PSPTO_4265]

15. O4-succinyl-L-homoserine:hydrogen sulfide S-(3-amino-3-carboxypropyl)transferase, EC 2.5.1.-, 2.5.1.48, 4.2.99.9
   O-succinyl-L-homoserinate(1-) + hydrogen sulfide <-> homocysteine zwitterion + succinate(2-)  (intracellular)
   Genes: PSPTO_RS19750 [PSPTO_3810]

16. 5-Methyltetrahydrofolate:L-homocysteine S-methyltransferase, EC 2.1.1.13, 2.1.1.14
   L-methionine zwitterion + (6S)-5,6,7,8-tetrahydrofolate <-> homocysteine zwitterion + 5-methyltetrahydrofolate(2-)  (intracellular)
   Genes: metH [PSPTO_2732] or metE [PSPTO_4179]

17. 5-Methyltetrahydropteroyltri-L-glutamate:L-homocysteine S-methyltransferase, EC 2.1.1.14
   homocysteine zwitterion + 5-methyltetrahydropteroyltri-L-glutamate(4-) <-> tetrahydropteroyltri-L-glutamate(4-) + L-methionine zwitterion  (intracellular)
   Genes: metE [PSPTO_4179] or metH [PSPTO_2732]

18. R07396, EC 2.6.1.2, 2.6.1.42, 2.6.1.5, 2.6.1.57, 2.6.1.6, 2.6.1.73
   4-methylthio-2-oxobutanoate + L-glutamate <-> 2-oxoglutarate + L-methionine zwitterion  (intracellular)
   Genes: PSPTO_RS11220 [PSPTO_2163] or PSPTO_RS27585 [PSPTO_5339]

19. L-cysteate:2-oxoglutarate aminotransferase, EC 2.6.1.1
   2-oxoglutarate + L-cysteate(1-) <-> 3-sulfonatopyruvate(2-) + L-glutamate  (intracellular)
   Genes: PSPTO_RS15115 [PSPTO_2925]

20. 3-sulfino-L-alanine:2-oxoglutarate aminotransferase, EC 2.6.1.-, 2.6.1.1
   2-oxoglutarate + 3-sulfino-L-alanine <-> 3-sulfinyl-pyruvate + L-glutamate  (intracellular)
   Genes: PSPTO_RS15115 [PSPTO_2925]

21. L-Cysteine:2-oxoglutarate aminotransferase, EC 2.6.1.1, 2.6.1.3
   2-oxoglutarate + L-cysteine zwitterion <-> 3-mercaptopyruvate + L-glutamate  (intracellular)
   Genes: PSPTO_RS15115 [PSPTO_2925]

22. 3-Mercaptopyruvate:cyanide sulfurtransferase, EC 2.8.1.2
   pyruvate + trioxidosulfanidosulfate(1-) <-> 3-mercaptopyruvate + HSO(3)(-)  (intracellular)
   Genes: PSPTO_RS02205 [PSPTO_0420]

23. L-cysteine:2-oxoglutarate aminotransferase, EC 2.6.1.1
   2-oxoglutarate + L-cysteine zwitterion <-> 3-mercaptopyruvate + glutamate(1-)  (intracellular)
   Genes: PSPTO_RS15115 [PSPTO_2925]

24. ATP:L-methionine S-adenosyltransferase, EC 2.5.1.6
   H2O + ATP + L-methionine zwitterion <-> diphosphate(3-) + S-adenosyl-L-methionine + phosphate  (intracellular)
   Genes: metK [PSPTO_0383]

25. S-Adenosyl-L-methionine:DNA (cytosine-5-)-methyltransferase, EC 2.1.1.37
   H(+) + a DNA 5-methylcytosine + S-adenosyl-L-homocysteine <-> DNA-Cytosines + S-adenosyl-L-methionine  (intracellular)
   Genes: PSPTO_RS12395 [PSPTO_2386] or PSPTO_RS17720 [PSPTO_3427]

26. S-Adenosyl-L-methionine:L-homocysteine S-methyltransferase, EC 2.1.1.-, 2.1.1.10
   H(+) + S-adenosyl-L-homocysteine + L-methionine zwitterion <-> homocysteine zwitterion + S-adenosyl-L-methionine  (intracellular)
   Genes: metH [PSPTO_2732] or metE [PSPTO_4179]

27. S-Adenosyl-L-homocysteine hydrolase, EC 3.3.1.1
   S-adenosyl-L-homocysteine + H2O <-> homocysteine zwitterion + adenosine  (intracellular)
   Genes: ahcY [PSPTO_5068]

28. Trimethylaminoacetate:L-homosysteine S-methyltransferase, EC 2.1.1.5
   homocysteine zwitterion + betaine <-> N,N-dimethylglycine zwitterion + L-methionine zwitterion  (intracellular)
   Genes: metH [PSPTO_2732] or metE [PSPTO_4179]

29. L-Methionine:oxygen oxidoreductase (deaminating), EC 1.4.3.2
   H2O + dioxygen + L-methionine zwitterion <-> NH4(+) + hydrogen peroxide + 4-methylthio-2-oxobutanoate  (intracellular)
   Genes: PSPTO_RS11220 [PSPTO_2163] or PSPTO_RS27585 [PSPTO_5339]

30. 1,2-dihydroxy-5-(methylthio)pent-1-en-3-one:oxygen oxidoreductase (formate-forming), EC 1.13.11.54
   H(+) + 4-methylthio-2-oxobutanoate + formate <-> dioxygen + 1,2-dihydroxy-3-keto-5-methylthiopentene  (intracellular)
   Genes: PSPTO_RS10605 [PSPTO_2046]

31. 1,2-dihydroxy-5-(methylthio)pent-1-en-3-one:oxygen oxidoreductase (formate- and CO-forming), EC 1.13.11.53
   H(+) + dioxygen + 1,2-dihydroxy-3-keto-5-methylthiopentene <-> H(+) + 3-(methylthio)propionate + carbon monoxide(1+) + formate  (intracellular)
   Genes: PSPTO_RS10605 [PSPTO_2046]

32. 2-hydroxy-5-(methylthio)-3-oxopent-1-enyl phosphate phosphohydrolase, EC 3.1.3.77, 3.1.3.87
   H2O + 5-(methylsulfanyl)-2,3-dioxopentyl phosphate(2-) <-> H(+) + 1,2-dihydroxy-3-keto-5-methylthiopentene + phosphate  (intracellular)
   Genes: mtnC [PSPTO_2047]

33. L-Cystine L-Cysteine-lyase (deaminating), EC 4.4.1.1, 4.4.1.8
   H2O + L-cystine zwitterion <-> NH4(+) + pyruvate + 3-disulfanyl-L-alanine zwitterion  (intracellular)
   Genes: metC [PSPTO_0701] or metC [PSPTO_2632] or metC [PSPTO_4265]

34. D-cysteine sulfide-lyase (deaminating; pyruvate-forming), EC 4.4.1.15
   H2O + D-cysteine zwitterion <-> H(+) + NH4(+) + pyruvate + hydrogen sulfide  (intracellular)
   Genes: PSPTO_RS26765 [PSPTO_5179]

35. O3-acetyl-L-serine:hydrogen-sulfide 2-amino-2-carboxyethyltransferase, EC 2.5.1.47, 2.5.1.49, 2.5.1.65, 4.2.99.8
   acetate + L-cysteine zwitterion <-> O-acetyl-L-serine zwitterion + hydrogen sulfide  (intracellular)
   Genes: cysM [PSPTO_1692] or sbnA [PSPTO_2960] or cysK [PSPTO_3902]

36. O3-Acetyl-L-serine acetate-lyase (adding hydrogen sulfide), EC 2.5.1.47, 2.5.1.48
   H(+) + S-sulfo-L-cysteine + acetate <-> trioxidosulfanidosulfate(1-) + O-acetyl-L-serine zwitterion  (intracellular)
   Genes: cysM [PSPTO_1692]

37. L-Cysteine hydrogen-sulfide-lyase (deaminating; pyruvate-forming), EC 4.1.99.1, 4.4.1.1, 4.4.1.8
   H2O + L-cysteine zwitterion <-> H(+) + NH4(+) + pyruvate + hydrogen sulfide  (intracellular)
   Genes: metC [PSPTO_0701] or metC [PSPTO_2632] or metC [PSPTO_4265]

Subsystem: Cysteine and methionine metabolism